Pathway: Sulfur relay system - Mycobacterium tuberculosis RGTB423
KEGG pathway mti04122
Organism: Mycobacterium tuberculosis RGTB423 (Prokaryotes > Bacteria > Actinomycetota > Mycobacterium)
Projected from a reference pathway through KEGG orthologs, so not all of it need apply to this organism.
Only part of this genome's gene assignments is listed here.
Class: Genetic Information Processing > Folding, sorting and degradation

[Interactions and regulation (reference wiring, genes placed by orthology)]
  Key: -> activation, -| inhibition, => induced expression, =| repressed expression, --- binding, -+- dissociation, ..> indirect effect, -/- lost interaction, ... state change.
  MRGA423_18815 [iscS] -> MRGA423_14235 [TST]/MRGA423_19435 [TST]/MRGA423_20585 [TST]
  MRGA423_20880 [moaX] --- MRGA423_19430 [moeZR]
  MRGA423_20880 [moaX] -> MRGA423_05425 [MOCS2B]/MRGA423_19445 [MOCS2B]/MRGA423_20880 [moaX]
  MRGA423_18815 [iscS] -> MRGA423_19430 [moeZR]

[Genes]
  mnmA (MRGA423_18810): tRNA-specific 2-thiouridylase MnmA [K00566; EC 2.8.1.13]
  MRGA423_14235: thiosulfate sulfurtransferase [K01011; EC 2.8.1.1, 2.8.1.2]
  MRGA423_19435: thiosulfate sulfurtransferase [K01011; EC 2.8.1.1, 2.8.1.2]
  MRGA423_20585: thiosulfate sulfurtransferase SseA [K01011; EC 2.8.1.1, 2.8.1.2]
  MRGA423_05425: putative molybdenum cofactor biosynthesis protein E2 [K03635; EC 2.8.1.12]
  MRGA423_19445: molybdenum cofactor biosynthesis protein E [K03635; EC 2.8.1.12]
  moaC (MRGA423_05415): molybdenum cofactor biosynthesis protein MoaC [K03637; EC 4.6.1.17]
  moaC (MRGA423_19405): molybdenum cofactor biosynthesis protein MoaC [K03637; EC 4.6.1.17]
  moaC (MRGA423_20885): molybdenum cofactor biosynthesis protein MoaC [K03637; EC 4.6.1.17]
  moaA (MRGA423_05440): molybdenum cofactor biosynthesis protein A [K03639; EC 4.1.99.22]
  MRGA423_19395: molybdopterin cofactor biosynthesis protein A [K03639; EC 4.1.99.22]
  MRGA423_18815: cysteine desulfurase [K04487; EC 2.8.1.7]
  MRGA423_08360: Mov34\/MPN\/PAD-1 family protein [K21140; EC 3.13.1.6]
  MRGA423_20880: moaD-moaE fusion protein moaX [K21142; EC 2.8.1.12]
  MRGA423_19430: molybdenum cofactor biosynthesis protein B [K21147; EC 2.7.7.80, 2.7.7.-, 2.8.1.11, 2.8.1.-]
